Galactose metabolism in Treponema pallidum
Subsystem of 160.25 (emmamglass/PATHGENN), a genome-scale metabolic model of Treponema pallidum. It holds 5 reactions and 2 genes.
The model file names no subsystems; reactions are grouped by the subsystem or pathway that their identifiers have in BiGG, VMH, KEGG or MetaCyc, so a group may be only a fragment of its pathway.
The model names genes by KEGG entries, such as tpa:TP_0108. These are probably homologs, not this organism's own genes.

reaction | equation | compartment | EC | gene rule | PMID
CTP:D-Tagatose 6-phosphate 1-phosphotransferase | D-Tagatose 6-phosphate + CTP <=> D-Tagatose 1,6-biphosphate + H+ + CDP | cytosol | 2.7.1.11 | tpa:TP_0108 | -
ITP:D-Tagatose 6-phosphate 1-phosphotransferase | ITP + D-Tagatose 6-phosphate <=> H+ + IDP + D-Tagatose 1,6-biphosphate | cytosol | 2.7.1.11 | tpa:TP_0108 | -
UTP:D-Tagatose 6-phosphate 1-phosphotransferase | UTP + D-Tagatose 6-phosphate <=> UDP + H+ + D-Tagatose 1,6-biphosphate | cytosol | 2.7.1.11 | tpa:TP_0108 | -
ATP:D-tagatose-6-phosphate 1-phosphotransferase | ATP + D-Tagatose 6-phosphate <=> ADP + H+ + D-Tagatose 1,6-biphosphate | cytosol | 2.7.1.11, 2.7.1.144, 2.7.1.56 | tpa:TP_0108 | -
ATP:D-galactose 1-phosphotransferase | Galactose + ATP <=> D-Galactose 1-phosphate + ADP + H+ | cytosol | 2.7.1.6 | tpa:TP_0418 | -